A KEGG organism pathway
Organism: Muscardinus avellanarius (hazel dormouse)
The steps and any description are KEGG's general ones. This genome's genes are matched to them by orthology.
Only part of this genome's gene assignments is listed here. (part 5 of 6)

Further reactions:
- 6-(1'-Hydroxy-2'-oxopropyl)-tetrahydropterin <=> 6-Pyruvoyltetrahydropterin. 6-(1'-Hydroxy-2'-oxopropyl)-tetrahydropterin + NADP+ <=> 6-Pyruvoyltetrahydropterin + NADPH + H+ (R11763, EC 1.1.1.153, 1.1.1.213). Catalysed by sepiapterin reductase: SPR; aldo-keto reductase family 1 member C3: LOC308277734.
- Tetrahydrobiopterin <=> 7,8-Dihydrobiopterin. Tetrahydrobiopterin + NADP+ <=> 7,8-Dihydrobiopterin + NADPH + H+ (R11765, EC 1.5.1.3). Catalysed by dihydrofolate reductase: DHFR.
- Tyramine <=> 4-Hydroxyphenylacetaldehyde. Tyramine + H2O + Oxygen <=> 4-Hydroxyphenylacetaldehyde + Ammonia + Hydrogen peroxide (R02382, EC 1.4.3.21). Catalysed by primary-amine oxidase: AOC2, AOC3.
- Very-long-chain acyl-CoA <=> Very-long-chain trans-2,3-dehydroacyl-CoA. Very-long-chain acyl-CoA + NADP+ <=> Very-long-chain trans-2,3-dehydroacyl-CoA + NADPH + H+ (R10828, EC 1.3.1.93). Catalysed by very-long-chain enoyl-CoA reductase: TECR (308276290).
- 1,3-Diaminopropane <=> 3-Aminopropanal. 1,3-Diaminopropane + Oxygen + H2O <=> 3-Aminopropanal + Ammonia + Hydrogen peroxide (R03139, EC 1.4.3.21). Catalysed by primary-amine oxidase: AOC2, AOC3.
- Sphinganine <=> Sphinganine 1-phosphate. ATP + Sphinganine <=> ADP + Sphinganine 1-phosphate (R02976, EC 2.7.1.91). Catalysed by sphingosine kinase: SPHK2, SPHK1.
- Sphinganine <=> Dihydroceramide. Dihydroceramide + H2O <=> Fatty acid + Sphinganine (R06518, EC 3.5.1.23). Catalysed by dihydroceramidase: ACER3 (308264032); acid ceramidase: ASAH1.
- Sphinganine <=> Sphinganine 1-phosphate. Sphinganine 1-phosphate + H2O <=> Sphinganine + Orthophosphate (R06520, EC 3.1.3.4). Catalysed by phospholipid phosphatase: PLPP3, PLPP1, PLPP2.
- Phytosphingosine <=> Phytoceramide. Phytoceramide + H2O <=> Fatty acid + Phytosphingosine (R06528, EC 3.5.1.23). Catalysed by acid ceramidase: ASAH1.
- N-Acylsphingosine <=> Ceramide 1-phosphate. ATP + N-Acylsphingosine <=> ADP + Ceramide 1-phosphate (R01495, EC 2.7.1.138). Catalysed by ceramide kinase: CERK (308269791).
- N-Acylsphingosine <=> Sphingosine. Acyl-CoA + Sphingosine <=> CoA + N-Acylsphingosine (R01496, EC 2.3.1.297, 2.3.1.298). Catalysed by very-long-chain ceramide synthase / ultra-long-chain ceramide synthase: CERS3.
- Sphingosine <=> Sphingosine 1-phosphate. Sphingosine 1-phosphate + H2O <=> Sphingosine + Orthophosphate (R06521, EC 3.1.3.4). Catalysed by phospholipid phosphatase: PLPP3, PLPP1, PLPP2.
- Sphingosine <=> Psychosine. Psychosine + H2O <=> D-Galactose + Sphingosine (R13179, EC 3.2.1.46). Catalysed by galactosylceramidase: GALC (308271063).
- N-Acylsphingosine <=> Glucosylceramide. Glucosylceramide + H2O <=> D-Glucose + N-Acylsphingosine (R01498, EC 3.2.1.45). Catalysed by non-lysosomal glucosylceramidase: GBA2 (308272003).
- N-Acylsphingosine <=> Sphingomyelin. Sphingomyelin + H2O <=> N-Acylsphingosine + Choline phosphate (R02541, EC 3.1.4.12). Catalysed by sphingomyelin phosphodiesterase: SMPD1 (308261333); sphingomyelin phosphodiesterase 2: SMPD2 (308266459); sphingomyelin phosphodiesterase 3: SMPD3 (308269263).
- N-Acylsphingosine <=> Galactosylceramide. Galactosylceramide + H2O <=> D-Galactose + N-Acylsphingosine (R03617, EC 3.2.1.46). Catalysed by galactosylceramidase: GALC.
- Galactosylceramide <=> Sulfatide. Sulfatide + H2O <=> Galactosylceramide + Sulfate (R04856, EC 3.1.6.8). Catalysed by arylsulfatase A: ARSA (308269789).
- N-Acylsphingosine <=> Ceramide 1-phosphate. Ceramide 1-phosphate + H2O <=> N-Acylsphingosine + Orthophosphate (R06522, EC 3.1.3.4). Catalysed by phospholipid phosphatase: PLPP3, PLPP1, PLPP2.
- N-Acylsphingosine <=> Sphingomyelin. N-Acylsphingosine + Phosphatidylcholine <=> Sphingomyelin + 1,2-Diacyl-sn-glycerol (R08969, EC 2.7.8.27). Catalysed by sphingomyelin synthase / ceramide phosphoethanolamine synthase / phosphatidylethanolamine phospholipase C: LOC308262738 (308262738), SGMS2 (308263947).
- (GlcNAc)2 (Man)5 (Asn)1 <=> (GlcNAc)3 (Man)5 (Asn)1. UDP-N-acetyl-D-glucosamine + G00012 <=> UDP + G00013 (R05983, EC 2.4.1.101). Catalysed by alpha-1,3-mannosyl-glycoprotein beta-1,2-N-acetylglucosaminyltransferase: MGAT1 (308265226).
- Dopamine <=> 3,4-Dihydroxyphenylacetaldehyde. Dopamine + H2O + Oxygen <=> 3,4-Dihydroxyphenylacetaldehyde + Ammonia + Hydrogen peroxide (R04300, EC 1.4.3.21). Catalysed by primary-amine oxidase: AOC2, AOC3.
- Dopamine <=> 3-Methoxytyramine. S-Adenosyl-L-methionine + Dopamine <=> S-Adenosyl-L-homocysteine + 3-Methoxytyramine (R04301, EC 2.1.1.6). Catalysed by catechol O-methyltransferase: LOC308262936 (308262936), LOC308278122 (308278122), LOC308278221 (308278221).
- Homovanillate <=> 3,4-Dihydroxyphenylacetate. S-Adenosyl-L-methionine + 3,4-Dihydroxyphenylacetate <=> S-Adenosyl-L-homocysteine + Homovanillate (R03304, EC 2.1.1.6). Catalysed by catechol O-methyltransferase: LOC308262936, LOC308278122, LOC308278221.
- gamma-L-Glutamyl-L-cysteine <=> 5-Oxoproline + L-Cysteine (R02743, EC 4.3.2.9). Catalysed by gamma-glutamylcyclotransferase: GGCT (308267256).
- 5-Oxoproline <=> L-Glutamate. ATP + 5-Oxoproline + 2 H2O <=> ADP + Orthophosphate + L-Glutamate (R00251, EC 3.5.2.9). Catalysed by 5-oxoprolinase (ATP-hydrolysing): OPLAH (308261859).
- Propanoate <=> Propanoyl-CoA. ATP + Propanoate + CoA <=> AMP + Diphosphate + Propanoyl-CoA (R00925, EC 6.2.1.1, 6.2.1.17). Catalysed by acetyl-CoA synthetase: ACSS2, ACSS1; propionyl-CoA synthetase: ACSS3 (308270501).
- D-Tagatose 6-phosphate <=> D-Tagatose 1,6-bisphosphate. D-Tagatose 6-phosphate + ATP <=> D-Tagatose 1,6-bisphosphate + ADP (R03236, EC 2.7.1.11). Catalysed by 6-phosphofructokinase 1: PFKL, PFKM, PFKP.
- D-Tagatose 6-phosphate <=> D-Tagatose 1,6-bisphosphate. CTP + D-Tagatose 6-phosphate <=> CDP + D-Tagatose 1,6-bisphosphate (R03237, EC 2.7.1.11). Catalysed by 6-phosphofructokinase 1: PFKL, PFKM, PFKP.
- D-Tagatose 6-phosphate <=> D-Tagatose 1,6-bisphosphate. UTP + D-Tagatose 6-phosphate <=> UDP + D-Tagatose 1,6-bisphosphate (R03238, EC 2.7.1.11). Catalysed by 6-phosphofructokinase 1: PFKL, PFKM, PFKP.
- D-Tagatose 6-phosphate <=> D-Tagatose 1,6-bisphosphate. ITP + D-Tagatose 6-phosphate <=> IDP + D-Tagatose 1,6-bisphosphate (R03239, EC 2.7.1.11). Catalysed by 6-phosphofructokinase 1: PFKL, PFKM, PFKP.
- D-myo-Inositol 1,4,5-trisphosphate <=> 1D-myo-Inositol 1,4-bisphosphate. D-myo-Inositol 1,4,5-trisphosphate + H2O <=> 1D-myo-Inositol 1,4-bisphosphate + Orthophosphate (R03394, EC 3.1.3.56). Catalysed by inositol polyphosphate 5-phosphatase INPP5J/K: INPP5J.
- myo-Inositol 4-phosphate <=> myo-Inositol. myo-Inositol 4-phosphate + H2O <=> myo-Inositol + Orthophosphate (R01186, EC 3.1.3.25). Catalysed by myo-inositol-1(or 4)-monophosphatase: IMPA1, IMPA2.
- D-myo-Inositol 1,4,5-trisphosphate <=> 1D-myo-Inositol 1,3,4,5-tetrakisphosphate. 1D-myo-Inositol 1,3,4,5-tetrakisphosphate + H2O <=> D-myo-Inositol 1,4,5-trisphosphate + Orthophosphate (R03434, EC 3.1.3.62). Catalysed by multiple inositol-polyphosphate phosphatase / 2,3-bisphosphoglycerate 3-phosphatase: MINPP1.
- 1D-myo-Inositol 1,3,4,5-tetrakisphosphate <=> 1D-myo-Inositol 1,3,4-trisphosphate. ATP + 1D-myo-Inositol 1,3,4-trisphosphate <=> ADP + 1D-myo-Inositol 1,3,4,5-tetrakisphosphate (R03428, EC 2.7.1.159). Catalysed by inositol-1,3,4-trisphosphate 5/6-kinase / inositol-tetrakisphosphate 1-kinase: ITPK1.
- D-myo-Inositol 1,4,5-trisphosphate <=> 1D-myo-Inositol 1,4,5,6-tetrakisphosphate. ATP + D-myo-Inositol 1,4,5-trisphosphate <=> ADP + 1D-myo-Inositol 1,4,5,6-tetrakisphosphate (R05800, EC 2.7.1.151). Catalysed by inositol-polyphosphate multikinase: IPMK.
- 1D-myo-Inositol 1,4,5,6-tetrakisphosphate <=> 1D-myo-Inositol 1,3,4,5,6-pentakisphosphate. ATP + 1D-myo-Inositol 1,4,5,6-tetrakisphosphate <=> ADP + 1D-myo-Inositol 1,3,4,5,6-pentakisphosphate (R05801, EC 2.7.1.151). Catalysed by inositol-polyphosphate multikinase: IPMK.
- 4-Aminobutyraldehyde <=> 4-Aminobutanoate. 4-Aminobutyraldehyde + NADP+ + H2O <=> 4-Aminobutanoate + NADPH + H+ (R01986, EC 1.2.1.3). Catalysed by aldehyde dehydrogenase family 9 member A1: ALDH9A1.
- 4-Aminobutyraldehyde <=> 4-Aminobutanoate. 4-Aminobutyraldehyde + NAD+ + H2O <=> 4-Aminobutanoate + NADH + H+ (R02549, EC 1.2.1.3). Catalysed by aldehyde dehydrogenase family 9 member A1: ALDH9A1.
- N-Methylputrescine <=> 1-Methylpyrrolinium. N-Methylputrescine + Oxygen + H+ <=> 1-Methylpyrrolinium + Hydrogen peroxide + Ammonia (R04027, EC 1.4.3.21). Catalysed by primary-amine oxidase: AOC2, AOC3.
- 5-Hydroxy-L-tryptophan <=> 5-Hydroxy-N-formylkynurenine. 5-Hydroxy-L-tryptophan + Oxygen <=> 5-Hydroxy-N-formylkynurenine (R02702, EC 1.13.11.52). Catalysed by indoleamine 2,3-dioxygenase: IDO2.
- L-Adrenaline <=> L-Metanephrine. S-Adenosyl-L-methionine + L-Adrenaline <=> S-Adenosyl-L-homocysteine + L-Metanephrine (R02920, EC 2.1.1.6). Catalysed by catechol O-methyltransferase: LOC308262936, LOC308278122, LOC308278221.
- 3,4-Dihydroxymandelaldehyde <=> 3,4-Dihydroxyphenylethyleneglycol. 3,4-Dihydroxyphenylethyleneglycol + NAD+ <=> 3,4-Dihydroxymandelaldehyde + NADH + H+ (R04880, EC 1.1.1.1). Catalysed by alcohol dehydrogenase 4: LOC308264391.
- 3,4-Dihydroxyphenylethyleneglycol <=> 3-Methoxy-4-hydroxyphenylethyleneglycol. S-Adenosyl-L-methionine + 3,4-Dihydroxyphenylethyleneglycol <=> S-Adenosyl-L-homocysteine + 3-Methoxy-4-hydroxyphenylethyleneglycol (R04881, EC 2.1.1.6). Catalysed by catechol O-methyltransferase: LOC308262936, LOC308278122, LOC308278221.
- 3,4-Dihydroxymandelate <=> 3-Methoxy-4-hydroxymandelate. S-Adenosyl-L-methionine + 3,4-Dihydroxymandelate <=> S-Adenosyl-L-homocysteine + 3-Methoxy-4-hydroxymandelate (R04887, EC 2.1.1.6). Catalysed by catechol O-methyltransferase: LOC308262936, LOC308278122, LOC308278221.
- L-Noradrenaline <=> L-Normetanephrine. S-Adenosyl-L-methionine + L-Noradrenaline <=> S-Adenosyl-L-homocysteine + L-Normetanephrine (R02534, EC 2.1.1.6). Catalysed by catechol O-methyltransferase: LOC308262936, LOC308278122, LOC308278221.
- D-Galactose <=> Galactitol. D-Galactose + NADH + H+ <=> Galactitol + NAD+ (R01093, EC 1.1.1.21). Catalysed by aldehyde reductase: LOC308267024.
- D-Galactose <=> Galactitol. D-Galactose + NADPH + H+ <=> Galactitol + NADP+ (R01095, EC 1.1.1.21). Catalysed by aldehyde reductase: LOC308267024.
- UDP-alpha-D-galactose <=> Lactose. UDP-alpha-D-galactose + D-Glucose <=> UDP + Lactose (R00503, EC 2.4.1.22). Catalysed by beta-1,4-galactosyltransferase 1: B4GALT1; beta-1,4-galactosyltransferase 2: B4GALT2.
- Lactose <=> alpha-D-Glucose + D-Galactose. Lactose + H2O <=> alpha-D-Glucose + D-Galactose (R01678, EC 3.2.1.108). Catalysed by lactase-phlorizin hydrolase: LCT (308259369).
- Raffinose <=> Sucrose. Raffinose + H2O <=> D-Galactose + Sucrose (R01103, EC 3.2.1.22). Catalysed by alpha-galactosidase: GLA (308279078).
- Melibiose <=> D-Glucose. Melibiose + H2O <=> D-Galactose + D-Glucose (R01101, EC 3.2.1.22). Catalysed by alpha-galactosidase: GLA.
- D-Gal alpha 1->6D-Gal alpha 1->6D-Glucose <=> D-Galactose. D-Gal alpha 1->6D-Gal alpha 1->6D-Glucose + H2O <=> D-Galactose + Melibiose (R05549, EC 3.2.1.22). Catalysed by alpha-galactosidase: GLA.
- Raffinose <=> Stachyose. Stachyose + H2O <=> Raffinose + D-Galactose (R03634, EC 3.2.1.22). Catalysed by alpha-galactosidase: GLA.
- sn-Glycerol 3-phosphate <=> Glycerone phosphate. sn-Glycerol 3-phosphate + NAD+ <=> Glycerone phosphate + NADH + H+ (R00842, EC 1.1.1.8). Catalysed by glycerol-3-phosphate dehydrogenase (NAD+): GPD1 (308270513), GPD1L (308276959).
- 2-Acetyl-1-alkyl-sn-glycero-3-phosphocholine <=> 1-Organyl-2-lyso-sn-glycero-3-phosphocholine. Acetyl-CoA + 1-Organyl-2-lyso-sn-glycero-3-phosphocholine <=> CoA + 2-Acetyl-1-alkyl-sn-glycero-3-phosphocholine (R03437, EC 2.3.1.67). Catalysed by lysophospholipid acyltransferase: LPCAT4 (308271126).
- 1-Organyl-2-lyso-sn-glycero-3-phosphocholine <=> 1-Radyl-2-acyl-sn-glycero-3-phosphocholine. 1-Radyl-2-acyl-sn-glycero-3-phosphocholine + H2O <=> 1-Organyl-2-lyso-sn-glycero-3-phosphocholine + Carboxylate (R07387, EC 3.1.1.4). Catalysed by secretory phospholipase A2: PLA2G5, PLA2G2C, PLA2G2F, PLA2G2E, PLA2G12B, PLA2G12A, LOC308271885; phospholipase B1, membrane-associated: LOC308273938; cytosolic phospholipase A2: PLA2G4A, PLA2G4D, PLA2G4F, PLA2G4E; calcium-independent phospholipase A2: PLA2G6.
- 2-Acetyl-1-alkyl-sn-glycero-3-phosphocholine <=> 1-Organyl-2-lyso-sn-glycero-3-phosphocholine. 2-Acetyl-1-alkyl-sn-glycero-3-phosphocholine + H2O <=> 1-Organyl-2-lyso-sn-glycero-3-phosphocholine + Acetate (R04452, EC 3.1.1.47). Catalysed by platelet-activating factor acetylhydrolase IB subunit beta/gamma: PAFAH1B3 (308268072), PAFAH1B2 (308271320).
- N-Acetyl-D-glucosamine 6-phosphate <=> D-Glucosamine 6-phosphate. N-Acetyl-D-glucosamine 6-phosphate + H2O <=> D-Glucosamine 6-phosphate + Acetate (R02059, EC 3.5.1.25). Catalysed by N-acetylglucosamine-6-phosphate deacetylase: AMDHD2 (308268890).
- cis-4-Hydroxy-D-proline <=> 1-Pyrroline-4-hydroxy-2-carboxylate. cis-4-Hydroxy-D-proline + Oxygen <=> 1-Pyrroline-4-hydroxy-2-carboxylate + Hydrogen peroxide (R04221, EC 1.4.3.3). Catalysed by D-amino-acid oxidase: DAO.
- Phytic acid <=> 1-Diphosinositol pentakisphosphate. ATP + Phytic acid <=> ADP + 1-Diphosinositol pentakisphosphate (R05799, EC 2.7.4.24). Catalysed by inositol-hexakisphosphate/diphosphoinositol-pentakisphosphate 1-kinase: PPIP5K2 (308262266), PPIP5K1 (308271571).
- 5-PP-InsP5 <=> 1D-myo-Inositol 1,5-bis(diphosphate) 2,3,4,6-tetrakisphosphate. ATP + 5-PP-InsP5 <=> ADP + 1D-myo-Inositol 1,5-bis(diphosphate) 2,3,4,6-tetrakisphosphate (R08964, EC 2.7.4.24). Catalysed by inositol-hexakisphosphate/diphosphoinositol-pentakisphosphate 1-kinase: PPIP5K2, PPIP5K1.
- Calcidiol <=> Secalciferol. Calcidiol + 2 Reduced adrenal ferredoxin + 2 H+ + Oxygen <=> Secalciferol + 2 Oxidized adrenal ferredoxin + H2O (R09516, EC 1.14.15.16). Catalysed by vitamin D3 24-hydroxylase: CYP24A1 (308277573).
- Calcitriol <=> Calcitetrol. Calcitriol + 2 Reduced adrenal ferredoxin + 2 H+ + Oxygen <=> Calcitetrol + 2 Oxidized adrenal ferredoxin + H2O (R09515, EC 1.14.15.16). Catalysed by vitamin D3 24-hydroxylase: CYP24A1.
- 1-Acylglycerol <=> 1,2-Diacyl-sn-glycerol. Acyl-CoA + 1-Acylglycerol <=> CoA + 1,2-Diacyl-sn-glycerol (R03755, EC 2.3.1.22). Catalysed by 2-acylglycerol O-acyltransferase 3: MOGAT3.
- 1-Acylglycerol <=> 1,2-Diacyl-sn-glycerol. 2,3-Dehydroacyl-CoA + 1-Acylglycerol <=> CoA + 1,2-Diacyl-sn-glycerol (R03756, EC 2.3.1.22). Catalysed by 2-acylglycerol O-acyltransferase 3: MOGAT3.
- Lactosylceramide <=> Globotriaosylceramide. H2O + Globotriaosylceramide <=> D-Galactose + Lactosylceramide (R05961, EC 3.2.1.22). Catalysed by alpha-galactosidase: GLA.
- GM3 <=> GM2. UDP-N-acetyl-D-galactosamine + GM3 <=> UDP + GM2 (R05939, EC 2.4.1.92). Catalysed by (N-Acetylneuraminyl)-galactosylglucosylceramide N-acetylgalactosaminyltransferase: B4GALNT1 (308270172).
- GD1a <=> GT1a. CMP-N-acetylneuraminate + GD1a <=> CMP + GT1a (R05943, EC 2.4.3.-). Catalysed by alpha-N-acetyl-neuraminate alpha-2,8-sialyltransferase (sialyltransferase 8E): ST8SIA5.
- GD3 <=> GD2. UDP-N-acetyl-D-galactosamine + GD3 <=> UDP + GD2 (R05946, EC 2.4.1.92). Catalysed by (N-Acetylneuraminyl)-galactosylglucosylceramide N-acetylgalactosaminyltransferase: B4GALNT1.
- GT1b <=> GQ1b. CMP-N-acetylneuraminate + GT1b <=> CMP + GQ1b (R05950, EC 2.4.99.-). Catalysed by alpha-N-acetyl-neuraminate alpha-2,8-sialyltransferase (sialyltransferase 8E): ST8SIA5.
- GT3 <=> GT2. UDP-N-acetyl-D-galactosamine + GT3 <=> UDP + GT2 (R05952, EC 2.4.1.92). Catalysed by (N-Acetylneuraminyl)-galactosylglucosylceramide N-acetylgalactosaminyltransferase: B4GALNT1.
- Choline phosphate <=> Choline. Choline phosphate + H2O <=> Choline + Orthophosphate (R06871, EC 3.1.3.75). Catalysed by phosphoethanolamine/phosphocholine phosphatase: PHOSPHO1 (308274955).
- Phosphatidylethanolamine <=> Phosphatidate. Phosphatidylethanolamine + H2O <=> Ethanolamine + Phosphatidate (R02051, EC 3.1.4.4). Catalysed by phospholipase D1/2: PLD1, PLD2; phospholipase D3/4: PLD3.
- D-Glucose 6-phosphate <=> D-Glucose. ATP + D-Glucose <=> ADP + D-Glucose 6-phosphate (R00299, EC 2.7.1.1). Catalysed by hexokinase: HK1, HKDC1, HK2, HK3.
- D-Glucose 6-phosphate <=> D-Glucose. D-Glucose 6-phosphate + H2O <=> D-Glucose + Orthophosphate (R00303, EC 3.1.3.9). Catalysed by glucose-6-phosphatase: G6PC2, G6PC1, G6PC3.
- D-Glucose 6-phosphate <=> 1D-myo-Inositol 3-phosphate (R07324, EC 5.5.1.4). Catalysed by myo-inositol-1-phosphate synthase: ISYNA1 (308276495).
- D-Ornithine <=> 5-Amino-2-oxopentanoic acid. D-Ornithine + H2O + Oxygen <=> 5-Amino-2-oxopentanoic acid + Ammonia + Hydrogen peroxide (R02457, EC 1.4.3.3). Catalysed by D-amino-acid oxidase: DAO.
- Lactosylceramide <=> GA2. UDP-N-acetyl-D-galactosamine + Lactosylceramide <=> UDP + GA2 (R05938, EC 2.4.1.92). Catalysed by (N-Acetylneuraminyl)-galactosylglucosylceramide N-acetylgalactosaminyltransferase: B4GALNT1.
- GM1b <=> GD1c. CMP-N-acetylneuraminate + GM1b <=> CMP + GD1c (R05958). Catalysed by alpha-N-acetyl-neuraminate alpha-2,8-sialyltransferase (sialyltransferase 8E): ST8SIA5.
- Lactosylceramide <=> Lactosylceramide sulfate. 3'-Phosphoadenylyl sulfate + Lactosylceramide <=> Adenosine 3',5'-bisphosphate + Lactosylceramide sulfate (R12960, EC 2.8.2.11). Catalysed by galactosylceramide sulfotransferase: GAL3ST1.
- Lactosylceramide sulfate <=> Gangliotriaosylceramide-II3 sulfate. UDP-N-acetyl-D-galactosamine + Lactosylceramide sulfate <=> UDP + Gangliotriaosylceramide-II3 sulfate (R12962, EC 2.4.1.92). Catalysed by (N-Acetylneuraminyl)-galactosylglucosylceramide N-acetylgalactosaminyltransferase: B4GALNT1.
- Lactosylceramide <=> Lactosylceramide sulfate. Lactosylceramide sulfate + H2O <=> Lactosylceramide + Sulfate (R12961, EC 3.1.6.8). Catalysed by arylsulfatase A: ARSA.
- Glutathione <=> Cys-Gly. Glutathione + H2O <=> Cys-Gly + L-Glutamate (R00494, EC 3.4.19.13). Catalysed by gamma-glutamyltranspeptidase / glutathione hydrolase / leukotriene-C4 hydrolase: GGT5 (308277963).
- Cys-Gly <=> Glycine + L-Cysteine. Cys-Gly + H2O <=> L-Cysteine + Glycine (R00899, EC 3.4.11.2). Catalysed by aminopeptidase N: ANPEP (308261183).
- Glutathione <=> (5-L-Glutamyl)-L-amino acid. Glutathione + L-Amino acid <=> Cys-Gly + (5-L-Glutamyl)-L-amino acid (R01262, EC 2.3.2.2). Catalysed by gamma-glutamyltranspeptidase / glutathione hydrolase / leukotriene-C4 hydrolase: GGT5.
- (5-L-Glutamyl)-L-amino acid <=> 5-Oxoproline. (5-L-Glutamyl)-L-amino acid <=> 5-Oxoproline + L-Amino acid (R03749, EC 4.3.2.9). Catalysed by gamma-glutamylcyclotransferase: GGCT.
- Glutathione <=> R-S-Glutathione. RX + Glutathione <=> Halide + R-S-Glutathione (R03522, EC 2.5.1.18). Catalysed by prostaglandin-H2 D-isomerase / glutathione transferase: LOC308263950 (308263950), HPGDS (308264562); glutathione S-transferase kappa 1: GSTK1 (308267027).
- R-S-Glutathione <=> R-S-Cysteinylglycine. R-S-Glutathione + H2O <=> R-S-Cysteinylglycine + L-Glutamate (R03916, EC 2.3.2.2). Catalysed by gamma-glutamyltranspeptidase / glutathione hydrolase / leukotriene-C4 hydrolase: GGT5.
- R-S-Cysteinylglycine <=> S-Substituted L-cysteine. R-S-Cysteinylglycine + H2O <=> S-Substituted L-cysteine + Glycine (R04951, EC 3.4.11.2). Catalysed by aminopeptidase N: ANPEP.
- Glutathione disulfide <=> Glutathione. 2 Glutathione + NADP+ <=> Glutathione disulfide + NADPH + H+ (R00115, EC 1.8.1.7). Catalysed by glutathione reductase (NADPH): GSR (308273057).
- Glutathione <=> 5-Oxoproline + Cys-Gly. Glutathione <=> Cys-Gly + 5-Oxoproline (R11861, EC 4.3.2.7). Catalysed by glutathione-specific gamma-glutamylcyclotransferase: CHAC1 (308270738), CHAC2 (308273872).
- Glutathione disulfide <=> Glutathione. Hydrogen peroxide + 2 Glutathione <=> Glutathione disulfide + 2 H2O (R00274, EC 1.11.1.9). Catalysed by glutathione peroxidase: GPX7 (308259500), GPX1 (308262855), GPX3 (308264772), GPX2 (308270777), GPX6 (308272935), GPX8 (308272983), GPX5 (308273245).
- Glutathione disulfide <=> Glutathione. Insulin + 2 Glutathione <=> Reduced insulin + Glutathione disulfide (R02824, EC 1.8.4.2). Catalysed by protein-disulfide reductase (glutathione): TXNDC12 (308259476).
- Glutathione disulfide <=> Glutathione. Protein dithiol + Glutathione disulfide <=> Protein disulfide + 2 Glutathione (R03915, EC 1.8.4.2). Catalysed by protein-disulfide reductase (glutathione): TXNDC12.
- Glutathione disulfide <=> Glutathione. 2 Glutathione + ROOH <=> Glutathione disulfide + H2O + ROH (R12578, EC 1.11.1.27). Catalysed by peroxiredoxin 6: PRDX6.
- Lc4Cer <=> 3'-isoLM1. CMP-N-acetylneuraminate + Lc4Cer <=> CMP + 3'-isoLM1 (R06153, EC 2.4.3.6). Catalysed by N-acetyllactosaminide alpha-2,3-sialyltransferase (sialyltransferase 6): ST3GAL3 (308261364).
- Lc4Cer <=> IV2Fuc-Lc4Cer. GDP-L-fucose + Lc4Cer <=> GDP + IV2Fuc-Lc4Cer (R06156, EC 2.4.1.69). Catalysed by galactoside 2-L-fucosyltransferase 1/2: FUT1 (308268543).
- (Gal)3 (Glc)1 (GlcNAc)1 (Cer)1 <=> Type IB glycolipid. GDP-L-fucose + G00038 <=> GDP + Type IB glycolipid (R06170, EC 2.4.1.69). Catalysed by galactoside 2-L-fucosyltransferase 1/2: FUT1.
- Paragloboside <=> nLc5Cer. UDP-N-acetyl-D-glucosamine + Paragloboside <=> UDP + nLc5Cer (R05975, EC 2.4.1.149). Catalysed by N-acetyllactosaminide beta-1,3-N-acetylglucosaminyltransferase: B3GNT2 (308273751).
- nLc5Cer <=> nLc6Cer. UDP-D-galactose + nLc5Cer <=> UDP + nLc6Cer (R06033, EC 2.4.1.-). Catalysed by beta-1,4-galactosyltransferase 1: B4GALT1; beta-1,4-galactosyltransferase 3: B4GALT3.
- IV3Gala-nLc4-Cer <=> Type II B antigen. GDP-L-fucose + IV3Gala-nLc4-Cer <=> GDP + Type II B antigen (R06027, EC 2.4.1.-). Catalysed by galactoside 2-L-fucosyltransferase 1/2: FUT1.
- Paragloboside <=> IV2Fuc-nLc4Cer. GDP-L-fucose + Paragloboside <=> GDP + IV2Fuc-nLc4Cer (R06024, EC 2.4.1.69). Catalysed by galactoside 2-L-fucosyltransferase 1/2: FUT1.
- IV2Fuc-nLc4Cer <=> III3,IV2Fuc-nLc4Cer. GDP-L-fucose + IV2Fuc-nLc4Cer <=> GDP + III3,IV2Fuc-nLc4Cer (R06095, EC 2.4.1.152). Catalysed by 4-galactosyl-N-acetylglucosaminide 3-alpha-L-fucosyltransferase: FUT9 (308266170).
- Paragloboside <=> III3Fuc-nLc4Cer. GDP-L-fucose + Paragloboside <=> GDP + III3Fuc-nLc4Cer (R06025, EC 2.4.1.152). Catalysed by 4-galactosyl-N-acetylglucosaminide 3-alpha-L-fucosyltransferase: FUT9.
- Dolichyl diphosphate <=> Dolichyl phosphate. Dolichyl diphosphate + H2O <=> Dolichyl phosphate + Orthophosphate (R01004, EC 3.6.1.43). Catalysed by dolichyldiphosphatase: DOLPP1 (308272307).
- P1,P3-Bis(5'-adenosyl) triphosphate <=> ADP. P1,P3-Bis(5'-adenosyl) triphosphate + H2O <=> ADP + AMP (R00187, EC 3.6.1.29). Catalysed by bis(5'-adenosyl)-triphosphatase: FHIT (308276868); ectonucleotide pyrophosphatase/phosphodiesterase family member 4: ENPP4 (308266281).
- L-Asparagine <=> L-Aspartate. L-Asparagine + H2O <=> L-Aspartate + Ammonia (R00485, EC 3.5.1.1). Catalysed by L-asparaginase / beta-aspartyl-peptidase: ASRGL1 (308279612).
- ITP <=> IDP. ITP + H2O <=> IDP + Orthophosphate (R00719, EC 3.6.1.5). Catalysed by apyrase: ENTPD3.
- IDP <=> IMP. IDP + H2O <=> IMP + Orthophosphate (R00961, EC 3.6.1.5). Catalysed by apyrase: ENTPD3.
- Ethanol <=> Acetaldehyde. Ethanol + NADP+ <=> Acetaldehyde + NADPH + H+ (R00746, EC 1.1.1.2). Catalysed by alcohol dehydrogenase (NADP+): AKR1A1.
- Ethanol <=> Acetaldehyde. Ethanol + NAD+ <=> Acetaldehyde + NADH + H+ (R00754, EC 1.1.1.1). Catalysed by alcohol dehydrogenase 4: LOC308264391.
- ADP-ribose <=> D-Ribose 5-phosphate. ADP-ribose + H2O <=> AMP + D-Ribose 5-phosphate (R01054, EC 3.6.1.13). Catalysed by ADP-ribose diphosphatase / 8-oxo-dGDP phosphatase / ADP-D-ribose pyrophosphorylase: NUDT5 (308277744).
- Acyl-[acyl-carrier protein] <=> trans-2,3-Dehydroacyl-[acyl-carrier protein]. Acyl-[acyl-carrier protein] + NADP+ <=> trans-2,3-Dehydroacyl-[acyl-carrier protein] + NADPH + H+ (R01404, EC 1.3.1.10, 1.3.1.104). Catalysed by fatty acid synthase, animal type: FASN.
- D-Xylose <=> Xylitol. Xylitol + NADP+ <=> D-Xylose + NADPH + H+ (R01431, EC 1.1.1.21). Catalysed by aldehyde reductase: LOC308267024.
- Cob(I)alamin <=> Cobamide coenzyme. ATP + Cob(I)alamin <=> Triphosphate + Cobamide coenzyme (R01492, EC 2.5.1.17). Catalysed by cob(I)alamin adenosyltransferase: MMAB.
- Deoxycytidine <=> dCMP. dCMP + H2O <=> Deoxycytidine + Orthophosphate (R01664, EC 3.1.3.5, 3.1.3.89). Catalysed by 5'-nucleotidase: NT5C1A, NT5C2, LOC308268397, NT5C1B, LOC308273958, NT5C; 5'-deoxynucleotidase: HDDC2.
- Butanoic acid <=> Butanoyl-CoA. ATP + Butanoic acid + CoA <=> AMP + Diphosphate + Butanoyl-CoA (R01176, EC 6.2.1.2). Catalysed by medium-chain acyl-CoA synthetase: ACSM5 (308267589), LOC308267590 (308267590), ACSM3 (308267591), ACSM4 (308268830); medium-chain acyl-CoA ligase / lipoate-activating enzyme: ACSM1 (308268831).
- Pyridoxal <=> 4-Pyridoxate. Pyridoxal + Oxygen + H2O <=> 4-Pyridoxate + Hydrogen peroxide (R01709, EC 1.2.3.1). Catalysed by aldehyde oxidase: LOC308258346, LOC308279787, LOC308279788, LOC308279790.
- D-Sorbitol <=> alpha-D-Glucose. D-Sorbitol + NADP+ <=> alpha-D-Glucose + NADPH + H+ (R01787, EC 1.1.1.21). Catalysed by aldehyde reductase: LOC308267024.
- D-Glucosamine <=> D-Glucosamine 6-phosphate. ATP + D-Glucosamine <=> ADP + D-Glucosamine 6-phosphate (R01961, EC 2.7.1.1). Catalysed by hexokinase: HK1, HKDC1, HK2, HK3.
- Imidazole-4-acetaldehyde <=> Imidazole-4-acetate. Imidazole-4-acetaldehyde + NAD+ + H2O <=> Imidazole-4-acetate + NADH + H+ (R04065, EC 1.2.1.3). Catalysed by aldehyde dehydrogenase family 9 member A1: ALDH9A1.
- 5alpha-Pregnane-3,20-dione <=> Progesterone. 5alpha-Pregnane-3,20-dione + NADP+ <=> Progesterone + NADPH + H+ (R02208, EC 1.3.1.22). Catalysed by 3-oxo-5-alpha-steroid 4-dehydrogenase 2: SRD5A2; 3-oxo-5-alpha-steroid 4-dehydrogenase 3 / polyprenol reductase: SRD5A3.
- Prostaglandin H2 <=> Prostaglandin G2. Prostaglandin H2 + Acceptor + H2O <=> Prostaglandin G2 + Reduced acceptor (R00073, EC 1.14.99.1). Catalysed by prostaglandin-endoperoxide synthase 2: LOC308264930 (308264930), LOC308265452 (308265452), LOC308265717 (308265717).
- Prostaglandin G2 <=> Arachidonate. Arachidonate + 2 Oxygen <=> Prostaglandin G2 (R01590, EC 1.14.99.1). Catalysed by prostaglandin-endoperoxide synthase 2: LOC308264930, LOC308265452, LOC308265717.
- Arachidonate <=> Phosphatidylcholine. Phosphatidylcholine + H2O <=> 1-Acyl-sn-glycero-3-phosphocholine + Arachidonate (R01317, EC 3.1.1.4). Catalysed by secretory phospholipase A2: PLA2G5, PLA2G2C, PLA2G2F, PLA2G2E, PLA2G12B, PLA2G12A, LOC308271885; phospholipase B1, membrane-associated: LOC308273938; cytosolic phospholipase A2: PLA2G4A, PLA2G4D, PLA2G4F, PLA2G4E; calcium-independent phospholipase A2: PLA2G6.
- Arachidonate <=> 12(R)-HPETE. Arachidonate + Oxygen <=> 12(R)-HPETE (R07038, EC 1.13.11.-). Catalysed by arachidonate 12-lipoxygenase (R-type): ALOX12B (308275298).
- Arachidonate <=> 14,15-EET. Arachidonate + Oxygen + NADPH + H+ <=> 14,15-EET + NADP+ + H2O (R07048, EC 1.14.14.1). Catalysed by cytochrome P450 family 2 subfamily J: CYP2J2 (308260850).
- Arachidonate <=> 11,12-EET. Arachidonate + Oxygen + NADPH + H+ <=> 11,12-EET + NADP+ + H2O (R07050, EC 1.14.14.1). Catalysed by cytochrome P450 family 2 subfamily J: CYP2J2.
- Arachidonate <=> 8,9-EET. Arachidonate + Oxygen + NADPH + H+ <=> 8,9-EET + NADP+ + H2O (R07051, EC 1.14.14.1). Catalysed by cytochrome P450 family 2 subfamily J: CYP2J2.
- Arachidonate <=> 5,6-EET. Arachidonate + Oxygen + NADPH + H+ <=> 5,6-EET + NADP+ + H2O (R07052, EC 1.14.14.1). Catalysed by cytochrome P450 family 2 subfamily J: CYP2J2.
- Prostaglandin D2 <=> Prostaglandin H2. Prostaglandin H2 <=> Prostaglandin D2 (R02266, EC 5.3.99.2). Catalysed by prostaglandin-H2 D-isomerase / glutathione transferase: LOC308263950, HPGDS.
- Nicotinamide-beta-riboside <=> Nicotinamide D-ribonucleotide. Nicotinamide D-ribonucleotide + H2O <=> Nicotinamide-beta-riboside + Orthophosphate (R02323, EC 3.1.3.5). Catalysed by 5'-nucleotidase: NT5C1A, NT5C2, LOC308268397, NT5C1B, LOC308273958, NT5C.
- Nicotinamide D-ribonucleotide <=> NAD+. NAD+ + H2O <=> AMP + Nicotinamide D-ribonucleotide (R00103, EC 3.6.1.22, 3.6.1.9). Catalysed by ectonucleotide pyrophosphatase/phosphodiesterase family member 1/3: ENPP3, ENPP1, LOC308278928; NAD+ diphosphatase: NUDT13, NUDT12.
- Nicotinamide D-ribonucleotide <=> NAD+. ATP + Nicotinamide D-ribonucleotide <=> Diphosphate + NAD+ (R00137, EC 2.7.7.1, 2.7.7.18). Catalysed by nicotinamide mononucleotide adenylyltransferase: NMNAT1, NMNAT3, NMNAT2.
- Bilirubin <=> Biliverdin. Bilirubin + NAD+ <=> Biliverdin + NADH + H+ (R02391, EC 1.3.1.24). Catalysed by biliverdin reductase: BLVRA (308266757).
- Bilirubin <=> Biliverdin. Bilirubin + NADP+ <=> Biliverdin + NADPH + H+ (R02393, EC 1.3.1.24). Catalysed by biliverdin reductase: BLVRA.
- Deoxycytidine <=> Deoxyuridine. Deoxycytidine + H2O <=> Deoxyuridine + Ammonia (R02485, EC 3.5.4.5). Catalysed by cytidine deaminase: CDA.
- Deoxyuridine <=> dUMP. ATP + Deoxyuridine <=> ADP + dUMP (R02099, EC 2.7.1.21). Catalysed by thymidine kinase: TK2, TK1.
- Deoxyuridine <=> dUMP. dUMP + H2O <=> Deoxyuridine + Orthophosphate (R02102, EC 3.1.3.5, 3.1.3.89). Catalysed by 5'-nucleotidase: NT5C1A, NT5C2, LOC308268397, NT5C1B, LOC308273958, NT5C; 5'-deoxynucleotidase: HDDC2.
- Deoxyuridine <=> Uracil. Deoxyuridine + Orthophosphate <=> Uracil + 2-Deoxy-D-ribose 1-phosphate (R02484, EC 2.4.2.3). Catalysed by uridine phosphorylase: UPP2, UPP1.
- (R)-Lactaldehyde <=> Methylglyoxal. (R)-Lactaldehyde + NAD+ <=> Methylglyoxal + NADH + H+ (R02527, EC 1.1.1.79). Catalysed by glyoxylate/hydroxypyruvate reductase: GRHPR.
- N-Trimethyl-2-aminoethylphosphonate <=> CMP-N-trimethyl-2-aminoethylphosphonate. CTP + N-Trimethyl-2-aminoethylphosphonate <=> Diphosphate + CMP-N-trimethyl-2-aminoethylphosphonate (R02590, EC 2.7.7.15). Catalysed by choline-phosphate cytidylyltransferase: PCYT1A, PCYT1B.
- beta-D-Fructose 2,6-bisphosphate <=> beta-D-Fructose 6-phosphate. beta-D-Fructose 2,6-bisphosphate + H2O <=> beta-D-Fructose 6-phosphate + Orthophosphate (R02731, EC 3.1.3.46). Catalysed by 6-phosphofructo-2-kinase / fructose-2,6-biphosphatase 3: PFKFB3 (308277756).
- Pantetheine <=> Pantothenate. Pantetheine + H2O <=> Pantothenate + Cysteamine (R02973, EC 3.5.1.92). Catalysed by pantetheine hydrolase: VNN2 (308266300).
- Leukotriene B4 <=> Leukotriene A4. Leukotriene A4 + H2O <=> Leukotriene B4 (R03057, EC 3.3.2.6). Catalysed by leukotriene-A4 hydrolase: LTA4H (308270334).

Name of this pathway: Metabolic pathways - Muscardinus avellanarius (hazel dormouse)
KEGG pathway mave01100
